AGORA 1.03 Escherichia coli str. K-12 substr. MG1655: Ubiquinone and other terpenoid-quinone biosynthesis
Organism: Escherichia coli str. K-12 substr. MG1655
15 reactions and 15 genes.

1. oxidoreductase (2OMMBOX)
   2-Octaprenyl-3-methyl-6-methoxy-1,4-benzoquinone + NADPH + O2 → H2O + NADP+ + 2-Octaprenyl-3-methyl-5-hydroxy-6-methoxy-1,4-benzoquinone  (cytosol)
   Genes: 511145.12.peg.3001 or 511145.12.peg.696

2. 2-octaprenyl-6-methoxyphenol hydroxylase (2OMPHH)
   2-Octaprenyl-6-methoxyphenol + O2 → 2-Octaprenyl-6-methoxy-1,4-benzoquinone + H2O  (cytosol)
   Genes: 511145.12.peg.3002

3. S-adenosylmethione:2-demthylmenaquinone methyltransferase (menaquinone 8) (AMMQT8r)
   2-Demethylmenaquinone 8 + S-Adenosyl-L-methionine ⇌ S-Adenosyl-L-homocysteine + H+ + Menaquinone 8  (cytosol)
   Genes: 511145.12.peg.3949

4. 2-heptaprenyl-1,4-naphthoquinone methyltransferase (EC 2.1.1.163) (PHYQS)
   S-Adenosyl-L-methionine + Demethylphylloquinone ⇌ S-Adenosyl-L-homocysteine + H+ + phylloquinone  (cytosol)
   Genes: 511145.12.peg.3949 or 511145.12.peg.3949

5. Chorismate pyruvate lyase (CHRPL), EC 4.1.3.40
   chorismate → 4-hydroxybenzoate + pyruvate  (cytosol)
   Genes: 511145.12.peg.4156

6. Hydroxybenzoate octaprenyltransferase (HBZOPT), EC 2.5.1.39
   4-hydroxybenzoate + all-trans-Octaprenyl diphosphate → 3-Octaprenyl-4-hydroxybenzoate + Diphosphate  (cytosol)
   Genes: 511145.12.peg.4157

7. Octaprenyl-hydroxybenzoate decarboxylase (OPHBDC), EC 4.1.1.98
   3-Octaprenyl-4-hydroxybenzoate + H+ → 2-Octaprenylphenol + CO2  (cytosol)
   Genes: 511145.12.peg.2406 or 511145.12.peg.3957

8. R04987 (NOPHMO)
   2-Octaprenylphenol + H+ + NADPH + O2 → 2-Octaprenyl-6-hydroxyphenol + H2O + NADP+  (cytosol)
   Genes: 511145.12.peg.3951

9. isochorismate synthase (ICHORS), EC 5.4.4.2
   chorismate ⇌ Isochorismate  (cytosol)
   Genes: 511145.12.peg.2358

10. 2-succinyl-5-enolpyruvyl-6-hydroxy-3-cyclohexene-1-carboxylic-acid synthase (SEPHCHS)
   2-Oxoglutarate + H+ + Isochorismate → 2-Succinyl-5-enolpyruvyl-6-hydroxy-3-cyclohexene-1-carboxylate + CO2  (cytosol)
   Genes: 511145.12.peg.2357

11. O-succinylbenzoate-CoA synthase (SUCBZS), EC 4.2.1.113
   2-Succinyl-6-hydroxy-2,4-cyclohexadiene-1-carboxylate → H2O + o-Succinylbenzoate  (cytosol)
   Genes: 511145.12.peg.2354

12. o-succinylbenzoate-CoA ligase (SUCBZL), EC 6.2.1.26
   ATP + CoA + o-Succinylbenzoate → AMP + Diphosphate + O-Succinylbenzoyl-CoA  (cytosol)
   Genes: 511145.12.peg.2353

13. naphthoate synthase (NPHS), EC 4.1.3.36
   O-Succinylbenzoyl-CoA → CoA + 1,4-Dihydroxy-2-naphthoate  (cytosol)
   Genes: 511145.12.peg.2355

14. 1,4-dihydroxy-2-naphthoate octaprenyltransferase (EC 2.5.1.74) (DHNAOPT)
   1,4-Dihydroxy-2-naphthoate + Phytyl diphosphate ⇌ CO2 + Demethylphylloquinone + H+ + Diphosphate  (cytosol)
   Genes: 511145.12.peg.4048

15. 1,4-dihydroxy-2-naphthoate octaprenyltransferase (DHNAOT4), EC 2.5.1.74
   1,4-Dihydroxy-2-naphthoate + H+ + all-trans-Octaprenyl diphosphate → 2-Demethylmenaquinol 8 + CO2 + Diphosphate  (cytosol)
   Genes: 511145.12.peg.4048